L_lactis_3A (DriesClose/Validation-PaRMMoSaHN): L-cysteine biosynthesis III (from L-homocysteine)
Organism: an organism or community that the file does not name
10 reactions and 5 genes.

reaction | equation | compartment | EC | gene rule | PMID
L-Serine hydro-lyase (adding homocysteine) | L-Serine + Homocysteine <-> H2O + Cystathionine | cytosol | 4.2.1.22, 4.2.1.21 | EABAIN_02550 or EABAIN_04235 | -
L-cystathionine cysteine-lyase (deaminating; 2-oxobutanoate-forming) | H2O + Cystathionine -> NH3 + 2-Oxobutyrate + L-Cysteine | cytosol | 4.4.1.1, 4.2.1.15 | EABAIN_00305 or EABAIN_04230 or EABAIN_10765 | -
L-Cysteine hydrogen-sulfide-lyase (deaminating; pyruvate-forming) | H2O + L-Cysteine -> H+ + Pyruvate + NH3 + H2S | cytosol | 4.4.1.1, 4.2.1.15 | EABAIN_00305 or EABAIN_04230 or EABAIN_10765 | -
L-Cystine L-Cysteine-lyase (deaminating) | H2O + L-Cystine <-> Pyruvate + NH3 + Thiocysteine | cytosol | 4.4.1.1, 4.2.1.15 | EABAIN_00305 or EABAIN_04230 or EABAIN_10765 | -
L-serine hydro-lyase (adding hydrogen sulfide, L-cysteine-forming) | H+ + L-Serine + H2S <-> H2O + L-Cysteine | cytosol | 4.2.1.22, 4.2.1.21 | EABAIN_02550 or EABAIN_04235 | -
Selenomethionine methanethiol-lyase (deaminating) | H2O + Selenomethionine <-> NH3 + 2-Oxobutyrate + Methaneselenol | cytosol | 4.4.1.1, 4.2.1.15 | EABAIN_00305 or EABAIN_04230 or EABAIN_10765 | -
Selenocystathionine Lysteine-lyase (deaminating) | H2O + Selenocystathionine <-> NH3 + 2-Oxobutyrate + Selenocysteine | cytosol | 4.4.1.1, 4.2.1.15 | EABAIN_00305 or EABAIN_04230 or EABAIN_10765 | -
L-Serine hydro-lyase (adding homocysteine) | L-Serine + Selenohomocysteine <-> H2O + Selenocystathionine | cytosol | 4.2.1.22, 4.2.1.21 | EABAIN_02550 or EABAIN_04235 | -
2-Aminobut-2-enoate aminohydrolase (spontaneous) | H2O + 2-Aminobut-2-enoate -> NH3 + 2-Oxobutyrate | cytosol | 4.4.1.1, 4.2.1.15 | EABAIN_00305 or EABAIN_04230 or EABAIN_10765 | -
L-serine hydro-lyase (adding homocysteine; L-cystathionine-forming) | L-Serine + Homocysteine <-> H2O + (2R)-2-azaniumyl-4-{[(2R)-2-azaniumyl-2-carboxylatoethyl]sulfanyl}butanoate | cytosol | 4.2.1.22, 4.2.1.21 | EABAIN_02550 or EABAIN_04235 | -

Genes: EABAIN_00305, EABAIN_04230, EABAIN_10765, EABAIN_02550, EABAIN_04235